Cardiolipin Biosynthesis CL(i-13:0/14:0/21:0/i-24:0) (PW233168)

Organism: Homo sapiens
Category: Metabolic

Summary:
Cardiolipin (CL) is an important component of the inner mitochondrial membrane where it constitutes about 20% of the total lipid composition. It is essential for the optimal function of numerous enzymes that are involved in mitochondrial energy metabolism (Wikipedia). Cardiolipin biosynthesis occurs mainly in the mitochondria, but there also exists an alternative synthesis route for CDP-diacylglycerol that takes place in the endoplasmic reticulum. This second route may supplement this pathway. All membrane-localized enzymes are coloured dark green in the image. First, dihydroxyacetone phosphate (or glycerone phosphate) from glycolysis is used by the cytosolic enzyme glycerol-3-phosphate dehydrogenase [NAD(+)] to synthesize sn-glycerol 3-phosphate. Second, the mitochondrial outer membrane enzyme glycerol-3-phosphate acyltransferase esterifies an acyl-group to the sn-1 position of sn-glycerol 3-phosphate to form 1-acyl-sn-glycerol 3-phosphate (lysophosphatidic acid or LPA). Third, the enzyme 1-acyl-sn-glycerol-3-phosphate acyltransferase converts LPA into phosphatidic acid (PA or 1,2-diacyl-sn-glycerol 3-phosphate) by esterifying an acyl-group to the sn-2 position of the glycerol backbone. PA is then transferred to the inner mitochondrial membrane to continue cardiolipin synthesis. Fourth, magnesium-dependent phosphatidate cytidylyltransferase catalyzes the conversion of PA into CDP-diacylglycerol. Fifth, CDP-diacylglycerol--glycerol-3-phosphate 3-phosphatidyltransferase synthesizes phosphatidylglycerophosphate (PGP). Sixth, phosphatidylglycerophosphatase and protein-tyrosine phosphatase dephosphorylates PGP to form phosphatidylglycerol (PG). Last, cardiolipin synthase catalyzes the synthesis of cardiolipin by transferring a phosphatidyl group from a second CDP-diacylglycerol to PG. It requires a divalent metal cation cofactor.

Reactions among these elements:
1. Dihydroxyacetone phosphate + NADH => Glycerol 3-phosphate + NAD; catalysed by Glycerol-3-phosphate dehydrogenase [NAD(+)], cytoplasmic (GPD1)
2. Isotridecanoyl-CoA + Glycerol 3-phosphate => Coenzyme A + LysoPA(i-13:0/0:0); catalysed by Glycerol-3-phosphate acyltransferase (GPAM)

Proteins:
Glycerol-3-phosphate dehydrogenase [NAD(+)], cytoplasmic (GPD1, P21695); 1-Acyl-sn-glycerol-3-phosphate acyltransferase epsilon (AGPAT5, Q9NUQ2); Phosphatidate cytidylyltransferase 2 (CDS2, O95674); CDP-diacylglycerol--glycerol-3-phosphate 3-phosphatidyltransferase, mitochondrial (PGS1, Q32NB8); Phosphatidylglycerophosphatase and protein-tyrosine phosphatase 1 (PTPMT1, Q8WUK0); Cardiolipin synthase (CRLS1, Q9UJA2); Glycerol-3-phosphate acyltransferase

Genes in the diagram:
GPAM

Metabolites:
Coenzyme A; Cytidine monophosphate; Cytidine triphosphate; Dihydroxyacetone phosphate; Glycerol 3-phosphate; Hydrogen Ion; Isotridecanoyl-CoA; LysoPA(i-13:0/0:0); NAD; NADH; PG(16:0/16:0); Phosphate; Pyrophosphate; Tetradecanoyl-CoA ; Water

References:
PMID 16678169, PMID 21173190, PMID 22409430, PMID 16460752